One subsystem of lane121s003960_shovill (franciscozorrilla/soil_auxo), a genome-scale metabolic model of an organism or community that the file does not name: 12 reactions and 16 genes.
The model file names no subsystems; reactions are grouped by the subsystem or pathway that their identifiers have in BiGG, VMH, KEGG or MetaCyc, so a group may be only a fragment of its pathway.

1. Acetyl CoA C acyltransferase  decanoyl CoA, EC 2.3.1.16
   Acetyl-CoA + Decanoyl CoA ⇌ 3-Oxododecanoyl-CoA + CoA  (cytosol)
   Genes: contig00030_53
   Rhea 31183, 31184; KEGG R04742; MetaNetX MNXR95200

2. Acetyl CoA C acyltransferase  dodecanoyl CoA
   Acetyl-CoA + Dodecanoyl CoA n C120CoA ⇌ 3-Oxotetradecanoyl-CoA + CoA  (cytosol)
   Genes: contig00030_53
   MetaNetX MNXR95202

3. Acyl CoA dehydrogenase  2 methylbutnoyl CoA, EC 1.3.99.2
   2 2-Methylbutanoyl-CoA + O2 → 2 Trans-2-Methylbut-2-enoyl-CoA + 2 H2O  (cytosol)
   Genes: contig00012_24 or contig00030_54 or contig00039_25
   MetaNetX MNXR95309

4. Acyl CoA dehydrogenase  decanoyl CoA, EC 1.3.99.3
   Decanoyl CoA + NAD+ ⇌ Trans-Dec-2-enoyl-CoA + H+ + NADH  (cytosol)
   Genes: contig00016_29 or contig00016_30
   MetaNetX MNXR95312

5. Acyl CoA dehydrogenase  dodecanoyl CoA
   Dodecanoyl CoA n C120CoA + NAD+ ⇌ H+ + NADH + Trans Dodec 2 enoyl CoA  (cytosol)
   Genes: contig00016_29 or contig00016_30
   MetaNetX MNXR95314

6. 3 hydroxyacyl CoA dehydratase  3 hydroxydodecanoyl CoA, EC 4.2.1.17, 4.2.1.74
   (S)-3-Hydroxydodecanoyl-CoA ⇌ H2O + Trans Dodec 2 enoyl CoA  (cytosol)
   Genes: contig00022_32 or contig00039_20
   Rhea 31075, 31076; KEGG R04170; MetaNetX MNXR97890

7. Acyl-CoA dehydrogenase (hexadecanoyl-CoA)
   NAD+ + Palmitoyl-CoA (n-C16:0CoA) ⇌ H+ + Trans-Hexadec-2-enoyl-CoA + NADH  (cytosol)
   Genes: contig00016_29 or contig00016_30
   Rhea 46072, 46073; MetaNetX MNXR95316

8. Enoyl CoA hydratase  bacterial, EC 4.2.1.17
   2-Methylprop-2-enoyl-CoA + H2O + H+ ⇌ S 3 Hydroxyisobutyryl CoA C25H38N7O18P3S  (cytosol)
   Genes: contig00022_32 or contig00039_20
   Rhea 31175, 31176; KEGG R04224; MetaNetX MNXR138263

9. 3 hydroxyacyl CoA dehydrogenase  acetoacetyl CoA, EC 1.1.1.35
   Acetoacetyl-CoA + H+ + NADH ⇌ S 3 Hydroxybutyryl CoA + NAD+  (cytosol)
   Genes: contig00016_31 or contig00030_52
   Rhea 30799, 30800; KEGG R01975; MetaNetX MNXR100541

10. 3 hydroxyacyl CoA dehydratase  3 hydroxybutanoyl CoA, EC 4.2.1.150, 4.2.1.17, 4.2.1.55
   S 3 Hydroxybutyryl CoA ⇌ Crotonoyl-CoA + H2O  (cytosol)
   Genes: contig00022_32 or contig00039_20
   Rhea 26558, 26559; KEGG R03026; MetaNetX MNXR97883

11. 3 hydroxyacyl CoA dehydrogenase
   3-Hydroxy-2-methylpropanoate + NAD+ → H+ + S Methylmalonate semialdehyde + NADH  (cytosol)
   Genes: contig00030_52
   MetaNetX MNXR100553

12. B-ketoacyl synthetase (n-C14:0), EC 2.3.1.41
   Acetyl-CoA + 17 H+ + 6 Malonyl CoA + 12 NADPH → 6 CO2 + 7 CoA + 5 H2O + 12 NADP+ + Tetradecanoate (n-C14:0)  (cytosol)
   Genes: (contig00001_302 and contig00001_303 and contig00006_67 and contig00013_44) or (contig00001_302 and contig00001_303 and contig00005_157 and contig00013_44 and contig00013_45)
   MetaNetX MNXR100917

Genes: contig00030_53, contig00012_24, contig00030_54, contig00039_25, contig00016_29, contig00016_30, contig00022_32, contig00039_20, contig00016_31, contig00030_52, contig00001_302, contig00001_303, contig00006_67, contig00013_44, contig00005_157, contig00013_45

Subsystem: Lipids